Aminoacyl-tRNA biosynthesis - Acinetobacter sp. ASP199
KEGG pathway acaq00970
Organism: Acinetobacter sp. ASP199 (Prokaryotes > Bacteria > other Gammaproteobacteria > Acinetobacter)
Projected from a reference pathway through KEGG orthologs, so not all of it need apply to this organism.
Only part of this genome's gene assignments is listed here.
Class: Genetic Information Processing > Translation

Reactions:
L-Arginine => L-Arginyl-tRNA(Arg). ATP + L-Arginine + tRNA(Arg) <=> AMP + Diphosphate + L-Arginyl-tRNA(Arg) (R03646, EC 6.1.1.19). Catalysed by arginyl-tRNA synthetase: IHE35_00390.
L-Asparaginyl-tRNA(Asn) => L-Aspartyl-tRNA(Asn). L-Asparaginyl-tRNA(Asn) + L-Glutamate + Orthophosphate + ADP <=> L-Aspartyl-tRNA(Asn) + L-Glutamine + ATP + H2O (R04212, EC 6.3.5.6). Catalysed by aspartyl-tRNA(Asn)/glutamyl-tRNA(Gln) amidotransferase subunit B: gatB (IHE35_03560); aspartyl-tRNA(Asn)/glutamyl-tRNA(Gln) amidotransferase subunit C: gatC (IHE35_03570).
Glutaminyl-tRNA => L-Glutamyl-tRNA(Gln). Glutaminyl-tRNA + L-Glutamate + Orthophosphate + ADP <=> L-Glutamyl-tRNA(Gln) + L-Glutamine + ATP + H2O (R03905, EC 6.3.5.7). Catalysed by aspartyl-tRNA(Asn)/glutamyl-tRNA(Gln) amidotransferase subunit B: gatB; aspartyl-tRNA(Asn)/glutamyl-tRNA(Gln) amidotransferase subunit C: gatC.
Glycine => Glycyl-tRNA(Gly). ATP + Glycine + tRNA(Gly) <=> AMP + Diphosphate + Glycyl-tRNA(Gly) (R03654, EC 6.1.1.14). Catalysed by glycyl-tRNA synthetase alpha chain: glyQ (IHE35_01665).
L-Isoleucine => L-Isoleucyl-tRNA(Ile). ATP + L-Isoleucine + tRNA(Ile) <=> AMP + Diphosphate + L-Isoleucyl-tRNA(Ile) (R03656, EC 6.1.1.5). Catalysed by isoleucyl-tRNA synthetase: ileS (IHE35_00150).
L-Lysine => L-Lysyl-tRNA. ATP + L-Lysine + tRNA(Lys) <=> AMP + Diphosphate + L-Lysyl-tRNA (R03658, EC 6.1.1.6). Catalysed by lysyl-tRNA synthetase, class II: lysS (IHE35_03880).
L-Phenylalanine => L-Phenylalanyl-tRNA(Phe). ATP + L-Phenylalanine + tRNA(Phe) <=> AMP + Diphosphate + L-Phenylalanyl-tRNA(Phe) (R03660, EC 6.1.1.20). Catalysed by phenylalanyl-tRNA synthetase alpha chain: pheS (IHE35_02715); phenylalanyl-tRNA synthetase beta chain: pheT (IHE35_02720).
L-Serine => L-Seryl-tRNA(Ser). ATP + L-Serine + tRNA(Ser) <=> AMP + Diphosphate + L-Seryl-tRNA(Ser) (R03662, EC 6.1.1.11). Catalysed by seryl-tRNA synthetase: serS (IHE35_10655).
L-Threonine => L-Threonyl-tRNA(Thr). ATP + L-Threonine + tRNA(Thr) <=> AMP + Diphosphate + L-Threonyl-tRNA(Thr) (R03663, EC 6.1.1.3). Catalysed by threonyl-tRNA synthetase: thrS (IHE35_02650).
L-Tryptophan => L-Tryptophanyl-tRNA(Trp). ATP + L-Tryptophan + tRNA(Trp) <=> AMP + Diphosphate + L-Tryptophanyl-tRNA(Trp) (R03664, EC 6.1.1.2). Catalysed by tryptophanyl-tRNA synthetase: trpS (IHE35_03885).
L-Aspartate => L-Aspartyl-tRNA(Asp). tRNA(Asp) + L-Aspartate + ATP <=> L-Aspartyl-tRNA(Asp) + Diphosphate + AMP (R05577, EC 6.1.1.12). Catalysed by aspartyl-tRNA synthetase: aspS (IHE35_02615).
L-Serine => L-Seryl-tRNA(Sec). ATP + L-Serine + tRNA(Sec) <=> AMP + Diphosphate + L-Seryl-tRNA(Sec) (R08218, EC 6.1.1.11). Catalysed by seryl-tRNA synthetase: serS.

Other genes on the map:
IHE35_10880: tRNA-Asp [K14221]
IHE35_10890: tRNA-Asp [K14221]
IHE35_10895: tRNA-Asp [K14221]
